One subsystem of AGORA2 Enterococcus faecium UAA718, a genome-scale metabolic model of Enterococcus faecium UAA718, version 2.01: 18 reactions and 20 genes.

1. acetaldehyde dehydrogenase (acetylating), EC 1.2.1.10
   Acetaldehyde + Coenzyme A + Nicotinamide adenine dinucleotide ⇌ Acetyl-CoA + proton + Nicotinamide adenine dinucleotide - reduced  (cytosol)
   Genes: SK5_RS04645

2. Acetyl-CoA:carbon-dioxide ligase (ADP-forming), EC 6.4.1.2
   Acetyl-CoA + Carboxybiotin-carboxyl-carrier protein → Holocarboxylase (biotin covalent bound to Lys residue of apoC) + Malonyl-CoA  (cytosol)
   Genes: SK5_RS08040 and SK5_RS08045

3. Pyruvate-flavodoxin oxidoreductase (EC 1.2.7.-), EC 1.2.7.1
   Acetyl-CoA + Carbon dioxide + Reduced ferredoxin ⇌ Coenzyme A + Oxidized ferredoxin + proton + Pyruvate  (cytosol)
   Genes: SK5_RS16520

4. D-Lactate Dehydrogenase, EC 1.1.1.28
   D-lactate + Nicotinamide adenine dinucleotide ⇌ proton + Nicotinamide adenine dinucleotide - reduced + Pyruvate  (cytosol)
   Genes: SK5_RS15075 or SK5_RS12695

5. pyruvate formate lyase, EC 2.3.1.54
   Coenzyme A + Pyruvate → Acetyl-CoA + Formate  (cytosol)
   Genes: SK5_RS15225 or SK5_RS15220

6. phosphotransacetylase, EC 2.3.1.8
   Acetyl-CoA + hydrogenphosphate ⇌ Acetyl phosphate + Coenzyme A  (cytosol)
   Genes: SK5_RS10395

7. acetate kinase, EC 2.7.2.1
   Acetate + ATP ⇌ Acetyl phosphate + ADP  (cytosol)
   Genes: SK5_RS07205

8. pyruvate oxidase, EC 1.2.3.3
   proton + O2 + hydrogenphosphate + Pyruvate → Acetyl phosphate + Carbon dioxide + Hydrogen peroxide  (cytosol)
   Genes: SK5_RS03795

9. alcohol dehydrogenase (glycerol), EC 1.1.1.1
   D-Glyceraldehyde + proton + Nicotinamide adenine dinucleotide - reduced ⇌ Glycerol + Nicotinamide adenine dinucleotide  (cytosol)
   Genes: SK5_RS04645

10. Dihydroxyacetone phosphotransferase, EC 2.7.1.121
   glycerone + Phosphoenolpyruvate → Dihydroxyacetone phosphate + Pyruvate  (cytosol)
   Genes: SK5_RS05395 or SK5_RS05395 or (SK5_RS05405 or SK5_RS13195) or SK5_RS05400

11. Methylglyoxal Synthase, EC 4.2.3.3
   Dihydroxyacetone phosphate → methylglyoxal + hydrogenphosphate  (cytosol)
   Genes: SK5_RS05960

12. Lactoylglutathione Lyase, EC 4.4.1.5
   Reduced glutathione + methylglyoxal → (R)-S-lactoylglutathionate(1-)  (cytosol)
   Genes: SK5_RS09995

13. Hydroxyacylglutathione Hydrolase, EC 3.1.2.6
   Water + (R)-S-lactoylglutathionate(1-) → Reduced glutathione + proton + D-lactate  (cytosol)
   Genes: SK5_RS14725

14. D-Lactate dehydrogenase irreversible, EC 1.1.2.4, 1.1.2.5
   2 Ferricytochrome c + D-lactate → 2 Ferrocytochrome C + 2 proton + Pyruvate  (cytosol)
   Genes: SK5_RS12695 or SK5_RS15075

15. D-lactate dehydrogenase, EC 1.1.2.4
   D-lactate + Ubiquinone-8 → Pyruvate + Ubiquinol-8  (cytosol)
   Genes: SK5_RS15075 or SK5_RS12695

16. L-Lactate dehydrogenase, irreversible
   2 Ferricytochrome c + L-lactate → 2 Ferrocytochrome C + 2 proton + Pyruvate  (cytosol)
   Genes: SK5_RS14130 or SK5_RS11300

17. L-Lactate dehydrogenase (ubiquinone), EC 1.1.2.3
   L-lactate + Ubiquinone-8 → Pyruvate + Ubiquinol-8  (cytosol)
   Genes: SK5_RS14130 or SK5_RS11300

18. L-Lactate dehydrogenase (menaquinone), EC 1.1.2.3
   L-lactate + Menaquinone 8 → Menaquinol 8 + Pyruvate  (cytosol)
   Genes: SK5_RS11300 or SK5_RS14130

Genes: SK5_RS04645, SK5_RS08040, SK5_RS08045, SK5_RS07205, SK5_RS05395, SK5_RS05405, SK5_RS13195, SK5_RS05400, SK5_RS12695, SK5_RS15075, SK5_RS14725, SK5_RS09995, SK5_RS14130, SK5_RS11300, SK5_RS05960, SK5_RS15225, SK5_RS15220, SK5_RS16520, SK5_RS10395, SK5_RS03795

Subsystem: Pyruvate metabolism